One subsystem of NT5045 (franciscozorrilla/melanie_screen_GEMs), a genome-scale metabolic model of an organism or community that the file does not name: 3 reactions and 2 genes.
The model file names no subsystems; reactions are grouped by the subsystem or pathway that their identifiers have in BiGG, VMH, KEGG or MetaCyc, so a group may be only a fragment of its pathway.

1. Starch hydrolysis by alpha-1,4-amylase and alpha-1,6 pullulanase
   499 H2O + Starch n=1200 repeat units (300 repeat units amylose, 900 repeat units amylopectin, corresponds to potatoe starch) => 100 D-Glucose + 100 Maltose + 300 Maltotriose  (extracellular space)
   Genes: NZ_NNSR01000046_1_32 and NZ_NNSR01000073_1_184

2. Amylose hydrolysis by alpha-1,4-amylase
   199 H2O + Amylose (n=300 repeat units, alpha-1,4-glc) => 100 D-Glucose + 100 Maltose  (extracellular space)
   Genes: NZ_NNSR01000073_1_184

3. Pullulane hydrolysis by alpha-1,6 pullulanase and ?
   399 H2O + Pullulan (n=1200 repeat units, alpha-1,4 and alph-1,6 bounds) => 400 Maltotriose  (extracellular space)
   Genes: NZ_NNSR01000046_1_32

Subsystem: Starch metabolism